A KEGG organism pathway
Organism: Acidovorax carolinensis NA3 (Prokaryotes > Bacteria > Betaproteobacteria > Acidovorax)
The steps and any description are KEGG's general ones. This genome's genes are matched to them by orthology.

Reactions:
- 3-Oxo-OPC8-CoA => OPC6-CoA. OPC6-CoA + Acetyl-CoA <=> CoA + 3-Oxo-OPC8-CoA (R07891, EC 2.3.1.16). Catalysed by acetyl-CoA acyltransferase: CBP34_02705, CBP34_00695.
- 3-Oxo-OPC6-CoA => OPC4-CoA. OPC4-CoA + Acetyl-CoA <=> CoA + 3-Oxo-OPC6-CoA (R07895, EC 2.3.1.16). Catalysed by acetyl-CoA acyltransferase: CBP34_02705, CBP34_00695.
- 3-Oxo-OPC4-CoA => (+)-7-Isojasmonic acid CoA. (+)-7-Isojasmonic acid CoA + Acetyl-CoA <=> CoA + 3-Oxo-OPC4-CoA (R07899, EC 2.3.1.16). Catalysed by acetyl-CoA acyltransferase: CBP34_02705, CBP34_00695.
- Phosphatidylcholine => (9Z,12Z,15Z)-Octadecatrienoic acid. Phosphatidylcholine + H2O <=> 1-Acyl-sn-glycero-3-phosphocholine + (9Z,12Z,15Z)-Octadecatrienoic acid (R07859, EC 3.1.1.4). Catalysed by phospholipase A1/A2: CBP34_17270.
- Phosphatidylcholine => (9Z,12Z,15Z)-Octadecatrienoic acid. Phosphatidylcholine + H2O <=> 2-Acyl-sn-glycero-3-phosphocholine + (9Z,12Z,15Z)-Octadecatrienoic acid (R07860, EC 3.1.1.32). Catalysed by phospholipase A1/A2: CBP34_17270.

Name of this pathway: alpha-Linolenic acid metabolism - Acidovorax carolinensis NA3
KEGG pathway acin00592
Class: Metabolism > Lipid metabolism
